AGORA2 Enterobacter cloacae subsp dissolvens SDM: Sulfur metabolism
Organism: Enterobacter cloacae subsp dissolvens SDM
12 reactions and 20 genes.

reaction | equation | compartment | EC | gene rule | PMID
S-Alkyl-L-cysteine S-oxide alkyl-sulfenate-lyase | S-Alkyl-L-cysteine S-oxide ⇌ 2-aminoacrylic acid + Alkyl sulfenate | cytosol | - | WP_014831597.1 or WP_014833269.1 or A3UG_RS19445 | -
Adenosine phosphosulfate reductase (Menaquinol) | Menaquinol 8 + Phosphoadenosine phosphosulfate → 2 H+ + Menaquinone 8 + adenosine 3,5-bismonophosphate(4-) + Sulfite | cytosol | 1.8.4.8 | 1104326.3.4093_12.peg | -
sulfite reductase (NADPH2) | 5 H+ + 3 NADPH + Sulfite → 3 H2O + Hydrogen sulfide + 3 NADP+ | cytosol | 1.8.1.2 | 1104326.3.4094_14.peg or 1104326.3.4095_15.peg | -
Thiosulfate Sulfurtransferase | hydrogen cyanide + thiosulfate(2-) ⇌ H+ + Sulfite + thiocyanate | cytosol | 2.8.1.1 | A3UG_RS21555 | -
thiol-containing-reductant:hydroperoxide oxidoreductase | 2 Aryl thiol + Hydroperoxide ⇌ H2O + alcohol + Oxidized thiol-containing reductant (R-S-S-R) | cytosol | - | WP_014832005.1 or WP_008503347.1 or bcp | -
2-mercaptoethanesulfonate,acetoacetate:NADP+ oxidoreductase | Acetoacetate + Coenzyme M + NADP+ ⇌ CO2 + NADPH + 2-(2-Oxopropylthio)ethanesulfonate | cytosol | - | trxB | -
S-Methyl-3-phospho-1-thio-D-glycerate phosphohydrolase | H2O + S-Methyl-3-phospho-1-thio-D-glycerate ⇌ H+ + S-Methyl-1-thio-D-glycerate + phosphate | cytosol | - | A3UG_RS21380 or WP_014833543.1 | -
Sulfate adenyltransferase | ATP + GTP + H2O + sulfate → 5-adenylyl sulfate(2-) + GDP + phosphate + Diphosphate | cytosol | 2.7.7.4 | A3UG_RS18280 and A3UG_RS18285 | -
Taurine dioxygenase | 2-Oxoglutarate + O2 + Taurine → Aminoacetaldehyde + CO2 + H+ + Sulfite + Succinate | cytosol | 1.14.11.17 | A3UG_RS04865 | -
FMN-dependent monooxygenase taurine | Reduced FMN + O2 + Taurine → Aminoacetaldehyde + FMN + H2O + H+ + Sulfite | cytosol | - | A3UG_RS07835 or WP_014831304.1 | -
AMP,sulfite:thioredoxin-disulfide oxidoreductase(adenosine-5-phosphosulfate-forming) | H2O + Phosphoadenosine phosphosulfate + Reduced thioredoxin → AMP + 2 H+ + phosphate + Sulfite + Oxidized thioredoxin | cytosol | 1.8.4.10 | A3UG_RS18300 and unknown gene | -
Thioredoxin reductase (EC 1.8.1.9) | H+ + NADPH + Oxidized thioredoxin ⇌ NADP+ + Reduced thioredoxin | cytosol | 1.8.1.9 | A3UG_RS07620 | -

Genes: WP_014831597.1, WP_014833269.1, A3UG_RS19445, 1104326.3.4093_12.peg, WP_014832005.1, WP_008503347.1, bcp, trxB, A3UG_RS21380, WP_014833543.1, A3UG_RS18300, A3UG_RS18280, A3UG_RS18285, 1104326.3.4094_14.peg, 1104326.3.4095_15.peg, A3UG_RS04865, A3UG_RS07835, WP_014831304.1, A3UG_RS21555, A3UG_RS07620